S71_minglc_871_04-11-2021 (andreas-wagner-uzh/community-assembly-2022): Phenylalanine, tyrosine and tryptophan biosynthesis
Organism: an organism or community that the file does not name
9 reactions.
The model file names no subsystems; reactions are grouped by the subsystem or pathway that their identifiers have in BiGG, VMH, KEGG or MetaCyc, so a group may be only a fragment of its pathway.

- Pretyrosine → H2O + CO2 + L-Phenylalanine in the cytosol. L-Arogenate hydro-lyase (decarboxylating), no gene assigned.
- NH3 + chor → H2O + Pyruvate + anth in the cytosol. Chorismate pyruvate-lyase (amino-accepting), no gene assigned.
- Pyrroloquinoline-quinone + quin ⇌ 3dhq + PQQH2 in the cytosol. Quinate:pyrroloquinoline-quinone 5-oxidoreductase, no gene assigned.
- Pyrroloquinoline-quinone + skm ⇌ PQQH2 + 3dhsk in the cytosol. Shikimate:pyrroloquinoline-quinone 5-oxidoreductase, no gene assigned.
- NADP + Pretyrosine → NADPH + CO2 + H+ + L-Tyrosine in the cytosol. L-arogenate:NAD+ oxidoreductase, no gene assigned.
- 3ig3p → Glyceraldehyde3-phosphate + indole in the cytosol. (1S,2R)-1-C-(indol-3-yl)glycerol 3-phosphate, no gene assigned.
- NAD + Pretyrosine → NADH + CO2 + H+ + L-Tyrosine in the cytosol. L-arogenate:NAD+ oxidoreductase, no gene assigned.
- 2-Oxoglutarate + Pretyrosine ⇌ L-Glutamate + pphn in the cytosol. L-arogenate:2-oxoglutarate aminotransferase, no gene assigned.
- NADP + pphn ⇌ NADPH + CO2 + H+ + p-hydroxyphenylpyruvate in the cytosol. Prephenate:NADP+ oxidoreductase(decarboxylating), no gene assigned.